One subsystem of 1380767.3 (emmamglass/PATHGENN), a genome-scale metabolic model of Campylobacter jejuni subsp. jejuni 00-2426: 3 reactions and 4 genes.
The model file names no subsystems; reactions are grouped by the subsystem or pathway that their identifiers have in BiGG, VMH, KEGG or MetaCyc, so a group may be only a fragment of its pathway.
The model names genes by KEGG entries, such as cjs:CJS3_0475. These are probably homologs, not this organism's own genes.

reaction | equation | compartment | EC | gene rule | PMID
D-Altronate Hydro-Lyase (2-Dehydro-3-Deoxy-D-Gluconate-Forming) | D-Altronate -> 2-keto-3-deoxygluconate + H2O | cytosol | 4.2.1.7 | cjs:CJS3_0475 or cjej:N564_00469 | -
GALU | Glucose-1-phosphate + UTP <-> PPi + UDP-glucose | cytosol | 2.7.7.9 | cje:Cj1536c | -
2-Dehydro-3-Deoxy-D-Pentonate Glycolaldehyde-Lyase (Pyruvate-Forming) | 2-Dehydro-3-deoxy-D-xylonate <-> Pyruvate + Glycolaldehyde | cytosol | 4.1.2.28 | pls:VT03_03445 | -

Subsystem: Pentose and glucuronate interconversions